Published model iSO783: Cysteine Metabolism
Organism: Shewanella oneidensis MR-1
9 reactions and 13 genes.
The model file names no subsystems; reactions are grouped by the subsystem or pathway that their identifiers have in BiGG, VMH, KEGG or MetaCyc, so a group may be only a fragment of its pathway.

reaction | equation | compartment | EC | gene rule | PMID
Sulfate adenyltransferase | atp + gtp + h2o + so4 → aps + gdp + pi + ppi | cytoplasm | 2.7.7.4 | SO3726 and SO3727 | -
Adenylyl-sulfate kinase | aps + atp → adp + h + paps | cytoplasm | 2.7.1.25 | SO3723 | -
Phosphoadenylyl-sulfate reductase (thioredoxin) | paps + trdrd → 2 h + pap + so3 + trdox | cytoplasm | 1.8.4.8 | SO3736 | -
3',5'-bisphosphate nucleotidase | h2o + pap → amp + pi | cytoplasm | 3.1.3.7, 3.1.3.97 | SO0191 or SO1655 | -
3-mercaptopyruvate sulfurtransferase | mercppyr + so3 → pyr + tsul | cytoplasm | 2.8.1.2 | SO1261 | -
O-acetyl-L-serine sulfhydrylase | acser + tsul → ac + slcys | cytoplasm | 2.5.1.47 | SO4056 or SO3598 | -
Sulfite reductase (NADPH2) | 3 h2o + h2s + 3 nadp ⇌ 4 h + 3 nadph + so3 | cytoplasm | 1.8.1.2 | SO3737 and SO3738 | -
Serine O-acetyltransferase | accoa + ser-L ⇌ acser + coa | cytoplasm | 2.3.1.30 | SO2262 | -
Cysteine synthase | acser + h2s → ac + cys-L | cytoplasm | 2.5.1.47, 2.5.1.65 | SO2903 or SO3598 | -

Genes: SO3723, SO0191, SO1655, SO2903, SO3598, SO1261, SO3736, SO3726, SO3727, SO2262, SO4056, SO3737, SO3738